Pathway: Biosynthesis of amino acids - Leptodesmis sichuanensis
KEGG pathway lsc01230
Organism: Leptodesmis sichuanensis (Prokaryotes > Bacteria > Cyanobacteriota > Leptodesmis)
Projected from a reference pathway through KEGG orthologs, so not all of it need apply to this organism.
Class: Pathway map

This map presents a modular architecture of the biosynthesis pathways of twenty amino acids, which may be viewed as consisting of the core part and its extensions. The core part is the KEGG module for conversion of three-carbon compounds from glyceraldehyde-3P to pyruvate, together with the pathways around serine and glycine. This KEGG module is the most conserved one in the KEGG MODULE database and is found in almost all the completely sequenced genomes. The extensions are the pathways containing the reaction modules RM001, RM033, RM032, and RM002 for biosynthesis of branched-chain amino acids (left) and basic amino acids (bottom), and the pathways for biosynthesis of histidine and aromatic amino acids (top right). It is interesting to note that the so-called essential amino acids that cannot be synthesized in human and other organisms generally appear in these extensions. Furthermore, the bottom extension of basic amino acids appears to be most divergent containing multiple pathways for lysine biosynthesis and multiple gene sets for arginine biosynthesis.

## Valine/isoleucine biosynthesis, pyruvate => valine / 2-oxobutanoate => isoleucine (module M00019, complete in this genome)
1) Pyruvate => (S)-2-Acetolactate. (S)-2-Acetolactate + CO2 <=> 2 Pyruvate (R00226, EC 2.2.1.6). Catalysed by acetolactate synthase I/II/III large subunit: KIK02_16185, ilvB (KIK02_22735); acetolactate synthase I/III small subunit: ilvN (KIK02_07270).
2) (S)-2-Acetolactate <=> 3-Hydroxy-3-methyl-2-oxobutanoic acid (R05071, EC 1.1.1.86). Catalysed by ketol-acid reductoisomerase: ilvC (KIK02_13715).
3) 3-Hydroxy-3-methyl-2-oxobutanoic acid => (R)-2,3-Dihydroxy-3-methylbutanoate. (R)-2,3-Dihydroxy-3-methylbutanoate + NADP+ <=> 3-Hydroxy-3-methyl-2-oxobutanoic acid + NADPH + H+ (R04440, EC 1.1.1.86). Catalysed by ketol-acid reductoisomerase: ilvC.
Alternative to steps 2-3: (S)-2-Acetolactate => (R)-2,3-Dihydroxy-3-methylbutanoate. (R)-2,3-Dihydroxy-3-methylbutanoate + NADP+ <=> (S)-2-Acetolactate + NADPH + H+ (R04439, EC 1.1.1.86). Catalysed by ketol-acid reductoisomerase: ilvC.
4) (R)-2,3-Dihydroxy-3-methylbutanoate => 3-Methyl-2-oxobutanoic acid. (R)-2,3-Dihydroxy-3-methylbutanoate <=> 3-Methyl-2-oxobutanoic acid + H2O (R04441, EC 4.2.1.9). Catalysed by dihydroxy-acid dehydratase: ilvD (KIK02_00600).
5) 3-Methyl-2-oxobutanoic acid <=> L-Valine. L-Valine + 2-Oxoglutarate <=> 3-Methyl-2-oxobutanoic acid + L-Glutamate (R01214, EC 2.6.1.42). Catalysed by branched-chain amino acid aminotransferase: KIK02_16230.
6) New starting compound: 2-Oxobutanoate => (S)-2-Aceto-2-hydroxybutanoate. Pyruvate + 2-Oxobutanoate <=> (S)-2-Aceto-2-hydroxybutanoate + CO2 (R08648, EC 2.2.1.6). Catalysed by acetolactate synthase I/II/III large subunit: KIK02_16185, ilvB; acetolactate synthase I/III small subunit: ilvN.
7) (S)-2-Aceto-2-hydroxybutanoate <=> (R)-3-Hydroxy-3-methyl-2-oxopentanoate (R05069, EC 1.1.1.86). Catalysed by ketol-acid reductoisomerase: ilvC.
8) (R)-3-Hydroxy-3-methyl-2-oxopentanoate => (R)-2,3-Dihydroxy-3-methylpentanoate. (R)-2,3-Dihydroxy-3-methylpentanoate + NADP+ <=> (R)-3-Hydroxy-3-methyl-2-oxopentanoate + NADPH + H+ (R05068, EC 1.1.1.86). Catalysed by ketol-acid reductoisomerase: ilvC.
9) (R)-2,3-Dihydroxy-3-methylpentanoate => (S)-3-Methyl-2-oxopentanoic acid. (R)-2,3-Dihydroxy-3-methylpentanoate <=> (S)-3-Methyl-2-oxopentanoic acid + H2O (R05070, EC 4.2.1.9). Catalysed by dihydroxy-acid dehydratase: ilvD.
10) (S)-3-Methyl-2-oxopentanoic acid <=> L-Isoleucine. L-Isoleucine + 2-Oxoglutarate <=> (S)-3-Methyl-2-oxopentanoic acid + L-Glutamate (R02199, EC 2.6.1.42). Catalysed by branched-chain amino acid aminotransferase: KIK02_16230.

## Lysine biosynthesis, DAP aminotransferase pathway, aspartate => lysine (module M00527, complete in this genome)
1) L-Aspartate => 4-Phospho-L-aspartate. ATP + L-Aspartate <=> ADP + 4-Phospho-L-aspartate (R00480, EC 2.7.2.4). Catalysed by aspartate kinase: KIK02_05970.
2) 4-Phospho-L-aspartate => L-Aspartate 4-semialdehyde. L-Aspartate 4-semialdehyde + Orthophosphate + NADP+ <=> 4-Phospho-L-aspartate + NADPH + H+ (R02291, EC 1.2.1.11). Catalysed by aspartate-semialdehyde dehydrogenase: KIK02_21005.
3) L-Aspartate 4-semialdehyde => (2S,4S)-4-Hydroxy-2,3,4,5-tetrahydrodipicolinate. L-Aspartate 4-semialdehyde + Pyruvate <=> (2S,4S)-4-Hydroxy-2,3,4,5-tetrahydrodipicolinate + H2O (R10147, EC 4.3.3.7). Catalysed by 4-hydroxy-tetrahydrodipicolinate synthase: dapA (KIK02_21000).
4) (2S,4S)-4-Hydroxy-2,3,4,5-tetrahydrodipicolinate => 2,3,4,5-Tetrahydrodipicolinate. 2,3,4,5-Tetrahydrodipicolinate + NAD+ + H2O <=> (2S,4S)-4-Hydroxy-2,3,4,5-tetrahydrodipicolinate + NADH + H+ (R04198, EC 1.17.1.8). Catalysed by 4-hydroxy-tetrahydrodipicolinate reductase: dapB (KIK02_24030). Alternatively: 2,3,4,5-Tetrahydrodipicolinate + NADP+ + H2O <=> (2S,4S)-4-Hydroxy-2,3,4,5-tetrahydrodipicolinate + NADPH + H+ (R04199, EC 1.17.1.8). Catalysed by 4-hydroxy-tetrahydrodipicolinate reductase: dapB.
5) 2,3,4,5-Tetrahydrodipicolinate => LL-2,6-Diaminoheptanedioate. LL-2,6-Diaminoheptanedioate + 2-Oxoglutarate <=> 2,3,4,5-Tetrahydrodipicolinate + L-Glutamate + H2O (R07613, EC 2.6.1.83). Catalysed by LL-diaminopimelate aminotransferase: KIK02_02205, KIK02_19345.
6) LL-2,6-Diaminoheptanedioate <=> meso-2,6-Diaminoheptanedioate (R02735, EC 5.1.1.7). Catalysed by diaminopimelate epimerase: KIK02_02560.
7) meso-2,6-Diaminoheptanedioate => L-Lysine. meso-2,6-Diaminoheptanedioate <=> L-Lysine + CO2 (R00451, EC 4.1.1.20). Catalysed by diaminopimelate decarboxylase: lysA (KIK02_17720).

## Glycolysis, core module involving three-carbon compounds (module M00002, complete in this genome)
1) Glycerone phosphate <=> D-Glyceraldehyde 3-phosphate. D-Glyceraldehyde 3-phosphate <=> Glycerone phosphate (R01015, EC 5.3.1.1). Catalysed by triosephosphate isomerase (TIM): tpiA (KIK02_17990).
2) D-Glyceraldehyde 3-phosphate <=> 3-Phospho-D-glyceroyl phosphate. D-Glyceraldehyde 3-phosphate + Orthophosphate + NAD+ <=> 3-Phospho-D-glyceroyl phosphate + NADH + H+ (R01061, EC 1.2.1.12, 1.2.1.59). Catalysed by glyceraldehyde 3-phosphate dehydrogenase (phosphorylating): gap (KIK02_00505); glyceraldehyde-3-phosphate dehydrogenase (NAD(P)+) (phosphorylating): KIK02_14375. Alternatively: D-Glyceraldehyde 3-phosphate + Orthophosphate + NADP+ <=> 3-Phospho-D-glyceroyl phosphate + NADPH + H+ (R01063, EC 1.2.1.59). Catalysed by glyceraldehyde-3-phosphate dehydrogenase (NAD(P)+) (phosphorylating): KIK02_14375.
3) 3-Phospho-D-glyceroyl phosphate <=> 3-Phospho-D-glycerate. ATP + 3-Phospho-D-glycerate <=> ADP + 3-Phospho-D-glyceroyl phosphate (R01512, EC 2.7.2.3). Catalysed by phosphoglycerate kinase: KIK02_05695.
4) 3-Phospho-D-glycerate <=> 2-Phospho-D-glycerate. 2-Phospho-D-glycerate <=> 3-Phospho-D-glycerate (R01518, EC 5.4.2.12). Catalysed by 2,3-bisphosphoglycerate-independent phosphoglycerate mutase: gpmI (KIK02_02045).
5) 2-Phospho-D-glycerate <=> Phosphoenolpyruvate. 2-Phospho-D-glycerate <=> Phosphoenolpyruvate + H2O (R00658, EC 4.2.1.11). Catalysed by enolase 1/2/3: eno (KIK02_10235).
6) Phosphoenolpyruvate => Pyruvate. ATP + Pyruvate <=> ADP + Phosphoenolpyruvate (R00200, EC 2.7.1.40). Catalysed by pyruvate kinase: pyk (KIK02_04090), pyk (KIK02_04760), KIK02_11025.

## Tryptophan biosynthesis, chorismate => tryptophan (module M00023, complete in this genome)
1) Chorismate => Anthranilate. Chorismate + Ammonia <=> Anthranilate + Pyruvate + H2O (R00985, EC 4.1.3.27). Catalysed by anthranilate synthase component I: KIK02_09125; anthranilate synthase component II: KIK02_08460. Alternatively: Chorismate + L-Glutamine <=> Anthranilate + Pyruvate + L-Glutamate (R00986, EC 4.1.3.27). Catalysed by anthranilate synthase component I: KIK02_09125; anthranilate synthase component II: KIK02_08460.
2) Anthranilate => N-(5-Phospho-D-ribosyl)anthranilate. N-(5-Phospho-D-ribosyl)anthranilate + Diphosphate <=> Anthranilate + 5-Phospho-alpha-D-ribose 1-diphosphate (R01073, EC 2.4.2.18). Catalysed by anthranilate phosphoribosyltransferase: trpD (KIK02_16270).
3) N-(5-Phospho-D-ribosyl)anthranilate <=> 1-(2-Carboxyphenylamino)-1-deoxy-D-ribulose 5-phosphate (R03509, EC 5.3.1.24). Catalysed by phosphoribosylanthranilate isomerase: KIK02_22700.
4) 1-(2-Carboxyphenylamino)-1-deoxy-D-ribulose 5-phosphate => Indoleglycerol phosphate. 1-(2-Carboxyphenylamino)-1-deoxy-D-ribulose 5-phosphate <=> Indoleglycerol phosphate + CO2 + H2O (R03508, EC 4.1.1.48). Catalysed by indole-3-glycerol phosphate synthase: trpC (KIK02_14445).
5) Indoleglycerol phosphate => L-Tryptophan. L-Serine + Indoleglycerol phosphate <=> L-Tryptophan + D-Glyceraldehyde 3-phosphate + H2O (R02722, EC 4.2.1.20). Catalysed by tryptophan synthase alpha chain: trpA (KIK02_20930); tryptophan synthase beta chain: trpB (KIK02_15785).

## Threonine biosynthesis, aspartate => homoserine => threonine (module M00018, complete in this genome)
1) L-Aspartate => 4-Phospho-L-aspartate. Reaction R00480 (KIK02_05970), as in step 1 of module M00527.
2) 4-Phospho-L-aspartate => L-Aspartate 4-semialdehyde. Reaction R02291 (KIK02_21005), as in step 2 of module M00527.
3) L-Aspartate 4-semialdehyde => L-Homoserine. L-Homoserine + NAD+ <=> L-Aspartate 4-semialdehyde + NADH + H+ (R01773, EC 1.1.1.3). Catalysed by homoserine dehydrogenase: KIK02_22950. Alternatively: L-Homoserine + NADP+ <=> L-Aspartate 4-semialdehyde + NADPH + H+ (R01775, EC 1.1.1.3). Catalysed by homoserine dehydrogenase: KIK02_22950.
4) L-Homoserine => O-Phospho-L-homoserine. ATP + L-Homoserine <=> ADP + O-Phospho-L-homoserine (R01771, EC 2.7.1.39). Catalysed by homoserine kinase: KIK02_19980.
5) O-Phospho-L-homoserine => L-Threonine. O-Phospho-L-homoserine + H2O <=> L-Threonine + Orthophosphate (R01466, EC 4.2.3.1). Catalysed by threonine synthase: KIK02_19050, KIK02_21350.

## Ornithine biosynthesis, glutamate => ornithine (module M00028, complete in this genome)
1) L-Glutamate => N-Acetyl-L-glutamate. Acetyl-CoA + L-Glutamate <=> CoA + N-Acetyl-L-glutamate (R00259, EC 2.3.1.1). Catalysed by amino-acid N-acetyltransferase: KIK02_14940; glutamate N-acetyltransferase / amino-acid N-acetyltransferase: argJ (KIK02_11845).
2) N-Acetyl-L-glutamate => N-Acetyl-L-glutamate 5-phosphate. ATP + N-Acetyl-L-glutamate <=> ADP + N-Acetyl-L-glutamate 5-phosphate (R02649, EC 2.7.2.8). Catalysed by acetylglutamate kinase: argB (KIK02_08740).
3) N-Acetyl-L-glutamate 5-phosphate => N-Acetyl-L-glutamate 5-semialdehyde. N-Acetyl-L-glutamate 5-semialdehyde + Orthophosphate + NADP+ <=> N-Acetyl-L-glutamate 5-phosphate + NADPH + H+ (R03443, EC 1.2.1.38). Catalysed by N-acetyl-gamma-glutamyl-phosphate reductase: argC (KIK02_01955).
4) N-Acetyl-L-glutamate 5-semialdehyde => N-Acetylornithine. N-Acetylornithine + 2-Oxoglutarate <=> N-Acetyl-L-glutamate 5-semialdehyde + L-Glutamate (R02283, EC 2.6.1.11). Catalysed by acetylornithine/N-succinyldiaminopimelate aminotransferase: KIK02_03860.
5) N-Acetylornithine => L-Ornithine. N-Acetylornithine + L-Glutamate <=> L-Ornithine + N-Acetyl-L-glutamate (R02282, EC 2.3.1.35). Catalysed by glutamate N-acetyltransferase / amino-acid N-acetyltransferase: argJ.

## Pentose phosphate pathway, non-oxidative phase, fructose-6P => ribose-5P (module M00007, complete in this genome)
1) D-Fructose 6-phosphate + D-Glyceraldehyde 3-phosphate <=> D-Erythrose 4-phosphate + D-Xylulose 5-phosphate (R01067, EC 2.2.1.1). Catalysed by transketolase: tkt (KIK02_24280).
2) D-Erythrose 4-phosphate + D-Fructose 6-phosphate <=> Sedoheptulose 7-phosphate + D-Glyceraldehyde 3-phosphate. Sedoheptulose 7-phosphate + D-Glyceraldehyde 3-phosphate <=> D-Erythrose 4-phosphate + D-Fructose 6-phosphate (R08575, EC 2.2.1.2). Catalysed by transaldolase: KIK02_00510, tal (KIK02_18965).
3) Sedoheptulose 7-phosphate + D-Glyceraldehyde 3-phosphate <=> D-Ribose 5-phosphate + D-Xylulose 5-phosphate (R01641, EC 2.2.1.1). Catalysed by transketolase: tkt.
4) D-Xylulose 5-phosphate <=> D-Ribulose 5-phosphate. D-Ribulose 5-phosphate <=> D-Xylulose 5-phosphate (R01529, EC 5.1.3.1). Catalysed by ribulose-phosphate 3-epimerase: KIK02_09585.
5) D-Ribulose 5-phosphate <=> D-Ribose 5-phosphate. D-Ribose 5-phosphate <=> D-Ribulose 5-phosphate (R01056, EC 5.3.1.6). Catalysed by ribose 5-phosphate isomerase A: rpiA (KIK02_22605).

## Citrate cycle, first carbon oxidation, oxaloacetate => 2-oxoglutarate (module M00010, complete in this genome)
1) Oxaloacetate + Acetyl-CoA => Citrate. Citrate + CoA <=> Acetyl-CoA + H2O + Oxaloacetate (R00351, EC 2.3.3.5). Catalysed by 2-methylcitrate synthase: KIK02_20260.
2) Citrate => Isocitrate. Citrate <=> cis-Aconitate + H2O (R01325, EC 4.2.1.3). Catalysed by aconitate hydratase 2 / 2-methylisocitrate dehydratase: acnB (KIK02_10425). Then: Isocitrate <=> cis-Aconitate + H2O (R01900, EC 4.2.1.3). Catalysed by aconitate hydratase 2 / 2-methylisocitrate dehydratase: acnB. Alternatively: Citrate <=> Isocitrate (R01324, EC 4.2.1.3). Catalysed by aconitate hydratase 2 / 2-methylisocitrate dehydratase: acnB.
3) Isocitrate => 2-Oxoglutarate. Isocitrate + NADP+ <=> Oxalosuccinate + NADPH + H+ (R01899, EC 1.1.1.42). Catalysed by isocitrate dehydrogenase: KIK02_13450. Then: Oxalosuccinate <=> 2-Oxoglutarate + CO2 (R00268, EC 1.1.1.42). Catalysed by isocitrate dehydrogenase: KIK02_13450. Alternatively: Isocitrate + NADP+ <=> 2-Oxoglutarate + CO2 + NADPH + H+ (R00267, EC 1.1.1.42). Catalysed by isocitrate dehydrogenase: KIK02_13450.

## Proline biosynthesis, glutamate => proline (module M00015, complete in this genome)
1) L-Glutamate => L-Glutamyl 5-phosphate. ATP + L-Glutamate <=> ADP + L-Glutamyl 5-phosphate (R00239, EC 2.7.2.11). Catalysed by glutamate 5-kinase: proB (KIK02_23140).
2) L-Glutamyl 5-phosphate => L-Glutamate 5-semialdehyde. L-Glutamate 5-semialdehyde + Orthophosphate + NADP+ <=> L-Glutamyl 5-phosphate + NADPH + H+ (R03313, EC 1.2.1.41). Catalysed by glutamate-5-semialdehyde dehydrogenase: KIK02_07605, KIK02_08765.
3) L-Glutamate 5-semialdehyde => (S)-1-Pyrroline-5-carboxylate. L-Glutamate 5-semialdehyde <=> (S)-1-Pyrroline-5-carboxylate + H2O (R03314). Non-enzymatic.
4) (S)-1-Pyrroline-5-carboxylate => L-Proline. L-Proline + NADP+ <=> (S)-1-Pyrroline-5-carboxylate + NADPH + H+ (R01251, EC 1.5.1.2). Catalysed by pyrroline-5-carboxylate reductase: proC (KIK02_10660).

## Arginine biosynthesis, ornithine => arginine (module M00844, complete in this genome)
1) Carbamoyl phosphate + L-Ornithine => L-Citrulline. Carbamoyl phosphate + L-Ornithine <=> Orthophosphate + L-Citrulline (R01398, EC 2.1.3.3). Catalysed by ornithine carbamoyltransferase: argF (KIK02_03935).
2) L-Citrulline + L-Aspartate => N-(L-Arginino)succinate. ATP + L-Citrulline + L-Aspartate <=> AMP + Diphosphate + N-(L-Arginino)succinate (R01954, EC 6.3.4.5). Catalysed by argininosuccinate synthase: KIK02_19200.
3) N-(L-Arginino)succinate => L-Arginine + Fumarate. N-(L-Arginino)succinate <=> Fumarate + L-Arginine (R01086, EC 4.3.2.1). Catalysed by argininosuccinate lyase: argH (KIK02_17790).

## Cysteine biosynthesis, serine => cysteine (module M00021, complete in this genome)
1) L-Serine => O-Acetyl-L-serine. L-Serine + Acetyl-CoA <=> O-Acetyl-L-serine + CoA (R00586, EC 2.3.1.30). Catalysed by serine O-acetyltransferase: KIK02_00345, cysE (KIK02_04035), cysE (KIK02_24580).
2) O-Acetyl-L-serine + Hydrogen sulfide => L-Cysteine. O-Acetyl-L-serine + Hydrogen sulfide <=> L-Cysteine + Acetate (R00897, EC 2.5.1.47). Catalysed by cysteine synthase: cysK (KIK02_05790), KIK02_06080, cysK (KIK02_22060).

## Histidine biosynthesis, PRPP => histidine (module M00026, partly present)
1) 5-Phospho-alpha-D-ribose 1-diphosphate => 1-(5-Phospho-D-ribosyl)-ATP. 1-(5-Phospho-D-ribosyl)-ATP + Diphosphate <=> ATP + 5-Phospho-alpha-D-ribose 1-diphosphate (R01071, EC 2.4.2.17). Catalysed by ATP phosphoribosyltransferase: KIK02_12425; ATP phosphoribosyltransferase regulatory subunit: KIK02_21415.
2) 1-(5-Phospho-D-ribosyl)-ATP => Phosphoribosyl-AMP. 1-(5-Phospho-D-ribosyl)-ATP + H2O <=> Phosphoribosyl-AMP + Diphosphate (R04035, EC 3.6.1.31). Catalysed by phosphoribosyl-AMP cyclohydrolase / phosphoribosyl-ATP pyrophosphohydrolase: KIK02_15190.
3) Phosphoribosyl-AMP => 5-(5-Phospho-D-ribosylaminoformimino)-1-(5-phosphoribosyl)-imidazole-4-carboxamide. Phosphoribosyl-AMP + H2O <=> 5-(5-Phospho-D-ribosylaminoformimino)-1-(5-phosphoribosyl)-imidazole-4-carboxamide (R04037, EC 3.5.4.19). Catalysed by phosphoribosyl-AMP cyclohydrolase / phosphoribosyl-ATP pyrophosphohydrolase: KIK02_15190.
4) 5-(5-Phospho-D-ribosylaminoformimino)-1-(5-phosphoribosyl)-imidazole-4-carboxamide <=> N-(5'-Phospho-D-1'-ribulosylformimino)-5-amino-1-(5''-phospho-D-ribosyl)-4-imidazolecarboxamide (R04640, EC 5.3.1.16). Catalysed by phosphoribosylformimino-5-aminoimidazole carboxamide ribotide isomerase: hisA (KIK02_17290).
5) N-(5'-Phospho-D-1'-ribulosylformimino)-5-amino-1-(5''-phospho-D-ribosyl)-4-imidazolecarboxamide => D-erythro-1-(Imidazol-4-yl)glycerol 3-phosphate. N-(5'-Phospho-D-1'-ribulosylformimino)-5-amino-1-(5''-phospho-D-ribosyl)-4-imidazolecarboxamide + L-Glutamine <=> D-erythro-1-(Imidazol-4-yl)glycerol 3-phosphate + 1-(5'-Phosphoribosyl)-5-amino-4-imidazolecarboxamide + L-Glutamate (R04558, EC 4.3.2.10). Catalysed by imidazole glycerol-phosphate synthase subunit HisF: hisF (KIK02_04885); imidazole glycerol-phosphate synthase subunit HisH: hisH (KIK02_17370).
6) D-erythro-1-(Imidazol-4-yl)glycerol 3-phosphate => 3-(Imidazol-4-yl)-2-oxopropyl phosphate. D-erythro-1-(Imidazol-4-yl)glycerol 3-phosphate <=> 3-(Imidazol-4-yl)-2-oxopropyl phosphate + H2O (R03457, EC 4.2.1.19). Catalysed by imidazoleglycerol-phosphate dehydratase: hisB (KIK02_07110).
7) 3-(Imidazol-4-yl)-2-oxopropyl phosphate => L-Histidinol phosphate. L-Histidinol phosphate + 2-Oxoglutarate <=> 3-(Imidazol-4-yl)-2-oxopropyl phosphate + L-Glutamate (R03243, EC 2.6.1.9). Catalysed by histidinol-phosphate aminotransferase: hisC (KIK02_07345).
8) L-Histidinol phosphate => L-Histidinol. Reaction R03013. No gene is listed for this step.
9) L-Histidinol => L-Histidinal. L-Histidinol + NAD+ <=> L-Histidinal + NADH + H+ (R03012, EC 1.1.1.23). Catalysed by histidinol dehydrogenase: hisD (KIK02_02100).
10) L-Histidinal => L-Histidine. L-Histidinal + H2O + NAD+ <=> L-Histidine + NADH + H+ (R01163, EC 1.1.1.23). Catalysed by histidinol dehydrogenase: hisD.

## Shikimate pathway, phosphoenolpyruvate + erythrose-4P => chorismate (module M00022, partly present)
1) Phosphoenolpyruvate + D-Erythrose 4-phosphate => 2-Dehydro-3-deoxy-D-arabino-heptonate 7-phosphate. Phosphoenolpyruvate + D-Erythrose 4-phosphate + H2O <=> 2-Dehydro-3-deoxy-D-arabino-heptonate 7-phosphate + Orthophosphate (R01826, EC 2.5.1.54). Catalysed by 3-deoxy-7-phosphoheptulonate synthase: KIK02_07975; 3-deoxy-7-phosphoheptulonate synthase: aroF (KIK02_06250), aroF (KIK02_09845).
2) 2-Dehydro-3-deoxy-D-arabino-heptonate 7-phosphate => 3-Dehydroquinate. 2-Dehydro-3-deoxy-D-arabino-heptonate 7-phosphate <=> 3-Dehydroquinate + Orthophosphate (R03083, EC 4.2.3.4). Catalysed by 3-dehydroquinate synthase: aroB (KIK02_20970).
3) 3-Dehydroquinate => 3-Dehydroshikimate. 3-Dehydroquinate <=> 3-Dehydroshikimate + H2O (R03084, EC 4.2.1.10). Catalysed by 3-dehydroquinate dehydratase II: aroQ (KIK02_13800).
4) 3-Dehydroshikimate => Shikimate. Reaction R02413. No gene is listed for this step.
5) Shikimate => Shikimate 3-phosphate. ATP + Shikimate <=> ADP + Shikimate 3-phosphate (R02412, EC 2.7.1.71). Catalysed by shikimate kinase: KIK02_22555.
6) Shikimate 3-phosphate => 5-O-(1-Carboxyvinyl)-3-phosphoshikimate. Phosphoenolpyruvate + Shikimate 3-phosphate <=> Orthophosphate + 5-O-(1-Carboxyvinyl)-3-phosphoshikimate (R03460, EC 2.5.1.19). Catalysed by 3-phosphoshikimate 1-carboxyvinyltransferase: aroA (KIK02_08850).
7) 5-O-(1-Carboxyvinyl)-3-phosphoshikimate => Chorismate. 5-O-(1-Carboxyvinyl)-3-phosphoshikimate <=> Chorismate + Orthophosphate (R01714, EC 4.2.3.5). Catalysed by chorismate synthase: aroC (KIK02_05470).

## Phenylalanine biosynthesis, chorismate => phenylpyruvate => phenylalanine (module M00024, partly present)
1) Chorismate <=> Prephenate (R01715, EC 5.4.99.5). Catalysed by chorismate mutase: aroH (KIK02_03380).
2) Prephenate => Phenylpyruvate. Prephenate <=> Phenylpyruvate + H2O + CO2 (R01373, EC 4.2.1.51). Catalysed by prephenate dehydratase: pheA (KIK02_21030).
3) Phenylpyruvate => L-Phenylalanine. L-Phenylalanine + 2-Oxoglutarate <=> Phenylpyruvate + L-Glutamate (R00694, EC 2.6.1.1, 2.6.1.9). Catalysed by aspartate aminotransferase: KIK02_18620; histidinol-phosphate aminotransferase: hisC.

## Tyrosine biosynthesis, chorismate => HPP => tyrosine (module M00025, partly present)
1) Chorismate => Prephenate. Reaction R01715 (aroH), as in step 1 of module M00024.
2) Prephenate => 3-(4-Hydroxyphenyl)pyruvate. Prephenate + NAD+ <=> 3-(4-Hydroxyphenyl)pyruvate + CO2 + NADH + H+ (R01728, EC 1.3.1.12). Catalysed by prephenate dehydrogenase: KIK02_07955.
3) 3-(4-Hydroxyphenyl)pyruvate => L-Tyrosine. L-Tyrosine + 2-Oxoglutarate <=> 3-(4-Hydroxyphenyl)pyruvate + L-Glutamate (R00734, EC 2.6.1.1, 2.6.1.9). Catalysed by aspartate aminotransferase: KIK02_18620; histidinol-phosphate aminotransferase: hisC.

## Isoleucine biosynthesis, pyruvate => 2-oxobutanoate (module M00535, partly present)
1) Pyruvate => (R)-2-Methylmalate. Reaction R07399. No gene is listed for this step.
2) (R)-2-Methylmalate => 2-Methylmaleate. (R)-2-Methylmalate <=> 2-Methylmaleate + H2O (R03896, EC 4.2.1.35). Catalysed by 3-isopropylmalate/(R)-2-methylmalate dehydratase large subunit: leuC (KIK02_03400); 3-isopropylmalate/(R)-2-methylmalate dehydratase small subunit: leuD (KIK02_17465).
3) 2-Methylmaleate => D-erythro-3-Methylmalate. 2-Methylmaleate + H2O <=> D-erythro-3-Methylmalate (R03898, EC 4.2.1.35). Catalysed by 3-isopropylmalate/(R)-2-methylmalate dehydratase large subunit: leuC; 3-isopropylmalate/(R)-2-methylmalate dehydratase small subunit: leuD.
4) D-erythro-3-Methylmalate => 2-Oxobutanoate. 2-Oxobutanoate + CO2 + NADH + H+ <=> D-erythro-3-Methylmalate + NAD+ (R00994, EC 1.1.1.85). Catalysed by 3-isopropylmalate dehydrogenase: leuB (KIK02_14630).

## Formaldehyde assimilation, ribulose monophosphate pathway (module M00345, partly present)
1) D-Ribulose 5-phosphate + Formaldehyde <=> D-arabino-Hex-3-ulose 6-phosphate. Reaction R05338. No gene is listed for this step.
2) D-arabino-Hex-3-ulose 6-phosphate <=> D-Fructose 6-phosphate. Reaction R05339. No gene is listed for this step.
3) D-Fructose 6-phosphate <=> D-Fructose 1,6-bisphosphate. ATP + D-Fructose 6-phosphate <=> ADP + D-Fructose 1,6-bisphosphate (R00756, EC 2.7.1.11). Catalysed by ATP-dependent phosphofructokinase / diphosphate-dependent phosphofructokinase: KIK02_08900, KIK02_12010, KIK02_20980.
4) D-Fructose 1,6-bisphosphate <=> D-Glyceraldehyde 3-phosphate. D-Fructose 1,6-bisphosphate <=> Glycerone phosphate + D-Glyceraldehyde 3-phosphate (R01068, EC 4.1.2.13). Catalysed by fructose-bisphosphate aldolase, class II: fba (KIK02_02215).

## Further reactions
N-Succinyl-2-L-amino-6-oxoheptanedioate => N-Succinyl-LL-2,6-diaminoheptanedioate. N-Succinyl-LL-2,6-diaminoheptanedioate + 2-Oxoglutarate <=> N-Succinyl-2-L-amino-6-oxoheptanedioate + L-Glutamate (R04475, EC 2.6.1.17). Catalysed by acetylornithine/N-succinyldiaminopimelate aminotransferase: KIK02_03860.
L-Homocysteine => L-Methionine. 5-Methyltetrahydrofolate + L-Homocysteine <=> Tetrahydrofolate + L-Methionine (R00946, EC 2.1.1.13). Catalysed by 5-methyltetrahydrofolate--homocysteine methyltransferase: metH (KIK02_19545).
L-Threonine => 2-Oxobutanoate. L-Threonine <=> 2-Oxobutanoate + Ammonia (R00996, EC 4.3.1.19). Catalysed by threonine dehydratase: ilvA (KIK02_24430).
L-Methionine => S-Adenosyl-L-methionine. Orthophosphate + Diphosphate + S-Adenosyl-L-methionine <=> ATP + L-Methionine + H2O (R00177, EC 2.5.1.6). Catalysed by S-adenosylmethionine synthetase: metK (KIK02_06715), metK (KIK02_14200).
3-Phospho-D-glycerate <=> 3-Phosphonooxypyruvate. 3-Phospho-D-glycerate + NAD+ <=> 3-Phosphonooxypyruvate + NADH + H+ (R01513, EC 1.1.1.95). Catalysed by D-3-phosphoglycerate dehydrogenase / 2-oxoglutarate reductase: serA (KIK02_14475).
L-Arogenate => L-Phenylalanine. L-Arogenate <=> L-Phenylalanine + H2O + CO2 (R00691, EC 4.2.1.51). Catalysed by prephenate dehydratase: pheA.
D-Ribose 5-phosphate => 5-Phospho-alpha-D-ribose 1-diphosphate. ATP + D-Ribose 5-phosphate <=> AMP + 5-Phospho-alpha-D-ribose 1-diphosphate (R01049, EC 2.7.6.1). Catalysed by ribose-phosphate pyrophosphokinase: KIK02_14850.
3-Methyl-2-oxobutanoic acid => alpha-Isopropylmalate. alpha-Isopropylmalate + CoA <=> Acetyl-CoA + 3-Methyl-2-oxobutanoic acid + H2O (R01213, EC 2.3.3.13). Catalysed by 2-isopropylmalate synthase: cimA (KIK02_10500), KIK02_17565, KIK02_18935.
alpha-Isopropylmalate => (2R,3S)-3-Isopropylmalate. (2R,3S)-3-Isopropylmalate <=> alpha-Isopropylmalate (R10170, EC 4.2.1.33). Catalysed by 3-isopropylmalate/(R)-2-methylmalate dehydratase large subunit: leuC; 3-isopropylmalate/(R)-2-methylmalate dehydratase small subunit: leuD.
(2R,3S)-3-Isopropylmalate => 4-Methyl-2-oxopentanoate. (2R,3S)-3-Isopropylmalate + NAD+ <=> 4-Methyl-2-oxopentanoate + CO2 + NADH + H+ (R10052, EC 1.1.1.85). Catalysed by 3-isopropylmalate dehydrogenase: leuB.
L-Aspartate <=> Oxaloacetate. L-Aspartate + 2-Oxoglutarate <=> Oxaloacetate + L-Glutamate (R00355, EC 2.6.1.1). Catalysed by aspartate aminotransferase: KIK02_18620.
L-Aspartate => L-Alanine. L-Aspartate <=> L-Alanine + CO2 (R00397, EC 4.1.1.12). Catalysed by aspartate 4-decarboxylase: KIK02_20220.
L-Glutamate => L-Glutamine. ATP + L-Glutamate + Ammonia <=> ADP + Orthophosphate + L-Glutamine (R00253, EC 6.3.1.2). Catalysed by glutamine synthetase: glnA (KIK02_03600).
L-Glutamine => L-Glutamate. 2 L-Glutamate + NADP+ <=> L-Glutamine + 2-Oxoglutarate + NADPH + H+ (R00114, EC 1.4.1.13). Catalysed by glutamate synthase (NADPH) small chain: gltD (KIK02_23720).
Glycine <=> L-Serine. 5,10-Methylenetetrahydrofolate + Glycine + H2O <=> Tetrahydrofolate + L-Serine (R00945, EC 2.1.2.1). Catalysed by glycine hydroxymethyltransferase: KIK02_13780.
L-Serine => Pyruvate. L-Serine <=> Pyruvate + Ammonia (R00220, EC 4.3.1.19). Catalysed by threonine dehydratase: ilvA.
(S)-1-Pyrroline-5-carboxylate => L-Proline. L-Proline + NAD+ <=> (S)-1-Pyrroline-5-carboxylate + NADH + H+ (R01248, EC 1.5.1.2). Catalysed by pyrroline-5-carboxylate reductase: proC.
O-Phospho-L-serine => L-Cysteine. O-Phospho-L-serine + Hydrogen sulfide <=> L-Cysteine + Orthophosphate (R07274, EC 2.5.1.47). Catalysed by cysteine synthase: cysK, KIK02_06080.
L-Histidinol => L-Histidine. L-Histidinol + 2 NAD+ + H2O <=> L-Histidine + 2 NADH + 2 H+ (R01158, EC 1.1.1.23). Catalysed by histidinol dehydrogenase: hisD.
L-Leucine <=> 4-Methyl-2-oxopentanoate. L-Leucine + 2-Oxoglutarate <=> 4-Methyl-2-oxopentanoate + L-Glutamate (R01090, EC 2.6.1.42). Catalysed by branched-chain amino acid aminotransferase: KIK02_16230.

## Modules complete in this genome
Lysine biosynthesis, DAP aminotransferase pathway, aspartate => lysine (M00527)
Valine/isoleucine biosynthesis, pyruvate => valine / 2-oxobutanoate => isoleucine (M00019)
Cysteine biosynthesis, serine => cysteine (M00021)
Tryptophan biosynthesis, chorismate => tryptophan (M00023)
Ornithine biosynthesis, glutamate => ornithine (M00028)
Citrate cycle, first carbon oxidation, oxaloacetate => 2-oxoglutarate (M00010)
Glycolysis, core module involving three-carbon compounds (M00002)
PRPP biosynthesis, ribose-5P => PRPP (M00005)
Pentose phosphate pathway, non-oxidative phase, fructose-6P => ribose-5P (M00007)
Proline biosynthesis, glutamate => proline (M00015)
Threonine biosynthesis, aspartate => homoserine => threonine (M00018)
Isoleucine biosynthesis, threonine => 2-oxobutanoate => isoleucine (M00570)
Leucine biosynthesis, 2-oxoisovalerate => 2-oxoisocaproate (M00432)
Arginine biosynthesis, ornithine => arginine (M00844)
